Pathway: RNA polymerase - Devosia sp. MC521
KEGG pathway devo03020
Organism: Devosia sp. MC521 (Prokaryotes > Bacteria > Alphaproteobacteria > Devosia)
The steps and any description are KEGG's general ones. This genome's genes are matched to them by orthology.
Class: Genetic Information Processing > Transcription

Genes:
- rpoB (H4N61_10340): DNA-directed RNA polymerase subunit beta [K03043; EC 2.7.7.6]
- rpoC (H4N61_10335): DNA-directed RNA polymerase subunit beta' [K03046; EC 2.7.7.6]
- H4N61_10180: DNA-directed RNA polymerase subunit alpha [K03040; EC 2.7.7.6]
- H4N61_05835: DNA-directed RNA polymerase subunit omega [K03060; EC 2.7.7.6]
